mbry_add_from_modelseed_4 (xinlia/BuildGEM): beta-Alanine metabolism
Organism: Methylocystis bryophila
5 reactions.
The model file names no subsystems; reactions are grouped by the subsystem or pathway that their identifiers have in BiGG, VMH, KEGG or MetaCyc, so a group may be only a fragment of its pathway.

1. 3-Hydroxypropionyl-CoA hydro-lyase, EC 4.2.1.116, 4.2.1.17
   3-Hydroxypropanoyl-CoA <-> Acrylyl-CoA + H2O  (cytosol)

2. 3-Oxopropanoate:NAD+ oxidoreductase (decarboxylating, CoA-acetylating), EC 1.2.1.18, 1.2.1.27
   NAD + CoA + 3-Oxopropanoate -> NADH + CO2 + Acetyl-CoA  (cytosol)

3. (R)-Pantoate:beta-alanine ligase (AMP-forming), EC 6.3.2.1
   beta-Alanine + Pantoate + ATP -> PAN + PPi + AMP + 2 H+  (cytosol)

4. 3-aminopropanal:NAD+ oxidoreductase, EC 1.2.1.-, 1.2.1.19, 1.2.1.3
   NADH + 2 H+ + beta-Alanine -> 3-Aminopropanal + H2O + NAD  (cytosol)

5. 3-Oxopropanoate:NADP+ oxidoreductase (decarboxylating, CoA-acetylating), EC 1.2.1.18
   NADP + CoA + 3-Oxopropanoate -> NADPH + CO2 + Acetyl-CoA  (cytosol)